Valine, leucine and isoleucine biosynthesis in an organism or community that the file does not name
Subsystem of TBepi149 (celawson87/reverseEcology), a genome-scale metabolic model of an organism or community that the file does not name. It holds 8 reactions and 7 genes.
The model file names no subsystems; reactions are grouped by the subsystem or pathway that their identifiers have in BiGG, VMH, KEGG or MetaCyc, so a group may be only a fragment of its pathway.

1. 3-Carboxy-3-hydroxy-4-methylpentanoate 3-methyl-2-oxobutanoate-lyase, EC 2.3.3.13, 4.1.3.12
   H2O + Acetyl-CoA + 3-Methyl-2-oxobutanoate -> CoA + H+ + 2-Isopropylmalate  (cytosol)
   Genes: TBepi149_CDS_1024 or TBepi149_CDS_864

2. 2-Isopropylmalate hydro-lyase, EC 4.2.1.33
   2-Isopropylmalate <-> H2O + 2-Isopropylmaleate  (cytosol)
   Genes: TBepi149_CDS_1023 or TBepi149_CDS_1022

3. 3-Isopropylmalate hydro-lyase, EC 4.2.1.33
   3-Isopropylmalate <-> H2O + 2-Isopropylmaleate  (cytosol)
   Genes: TBepi149_CDS_1022 and TBepi149_CDS_1023

4. 2 3 Dihydroxy 3 methylpentanoate hydro lyase, EC 4.2.1.9
   2,3-Dihydroxy-3-methylvalerate -> H2O + 3MOP  (cytosol)
   Genes: TBepi149_CDS_856

5. 3-Isopropylmalate:NAD+ oxidoreductase, EC 1.1.1.85
   NAD + 3-Isopropylmalate <-> NADH + H+ + 2-isopropyl-3-oxosuccinate  (cytosol)
   Genes: TBepi149_CDS_1020

6. 2 3 Dihydroxy 3 methylpentanoate NADP oxidoreductase, EC 1.1.1.86
   NADP + 2,3-Dihydroxy-3-methylvalerate <-> NADPH + H+ + (R)-3-Hydroxy-3-methyl-2-oxopentanoate  (cytosol)
   Genes: TBepi149_CDS_859

7. (S)-2-Aceto-2-hydroxybutanoate:NADP+ oxidoreductase (isomerizing), EC 1.1.1.86, 5.4.99.3
   2-Aceto-2-hydroxybutanoate <-> (R)-3-Hydroxy-3-methyl-2-oxopentanoate  (cytosol)
   Genes: TBepi149_CDS_859

8. 2 3 Dihydroxy 3 methylbutanoate NADP oxidoreductase, EC 1.1.1.86
   NADP + 2,3-Dihydroxy-isovalerate <-> NADPH + H+ + 2-Oxo-3-hydroxyisovalerate  (cytosol)
   Genes: TBepi149_CDS_859